AGORA2 Variovorax paradoxus 4MFCol3 1: Ubiquinone and other terpenoid-quinone biosynthesis
Organism: Variovorax paradoxus 4MFCol3 1
21 reactions and 4 genes.

reaction | equation | compartment | EC | gene rule | PMID
oxidoreductase | 2-Octaprenyl-3-methyl-6-methoxy-1,4-benzoquinone + NADPH + O2 -> H2O + NADP+ + 2-Octaprenyl-3-methyl-5-hydroxy-6-methoxy-1,4-benzoquinone | cytosol | 1.14.13.- | D461_RS0124035 | -
3-demethylubiquinone-9 3-o-methyltransferase | S-Adenosyl-L-methionine + 2-Octaprenyl-3-methyl-5-hydroxy-6-methoxy-1,4-benzoquinone <-> S-Adenosyl-L-homocysteine + Ubiquinone-8 | cytosol | 2.1.1.64 | D461_RS0102885 | -
S-adenosylmethione:2-demthylmenaquinone methyltransferase (menaquinone 7), reversed | S-Adenosyl-L-homocysteine + H+ + Menaquinone 7 -> 2-Demethylmenaquinone 7 + S-Adenosyl-L-methionine | cytosol | 2.1.1.163 | - | -
1,4-dihydroxy-2-naphthoate polyprenyltransferase | 2-Demethylmenaquinone 7 + CO2 + NADH + Diphosphate -> 1,4-Dihydroxy-2-naphthoate + all-trans-Heptaprenyl diphosphate + NAD+ | cytosol | 2.5.1.74 | - | -
1,4-dihydroxy-2-naphthoate octaprenyltransferase | 1,4-Dihydroxy-2-naphthoate + H+ + all-trans-Octaprenyl diphosphate -> 2-Demethylmenaquinol 8 + CO2 + Diphosphate | cytosol | 2.5.1.74 | - | -
S-adenosylmethione:2-demthylmenaquinole methyltransferase (menaquinone 8) | 2-Demethylmenaquinol 8 + S-Adenosyl-L-methionine -> S-Adenosyl-L-homocysteine + H+ + Menaquinol 8 | cytosol | 2.1.1.163 | - | -
3-Dimethylubiquinonol 3-methyltransferase | 2-Octaprenyl-3-methyl-5-hydroxy-6-methoxy-1,4-benzoquinol + S-Adenosyl-L-methionine -> S-Adenosyl-L-homocysteine + H+ + Ubiquinol-8 | cytosol | 2.1.1.64 | - | -
2-octaprenyl-6-hydroxyphenol methylase | 2-Octaprenyl-6-hydroxyphenol + S-Adenosyl-L-methionine -> 2-Octaprenyl-6-methoxyphenol + S-Adenosyl-L-homocysteine + H+ | cytosol | 2.1.1.222, 2.1.1.64 | D461_RS0102885 | -
2-octaprenyl-6-methoxyphenol hydroxylase (anaerobic) | 2-Octaprenyl-6-methoxyphenol + 2 ATP + 3 H2O + NAD+ -> 2-Octaprenyl-6-methoxy-1,4-benzoquinol + 2 ADP + 3 H+ + NADH + 2 phosphate | cytosol | 1.14.13.- | - | -
2-Octaprenyl-6-methoxy-benzoquinol methylase | 2-Octaprenyl-6-methoxy-1,4-benzoquinol + S-Adenosyl-L-methionine -> 2-Octaprenyl-3-methyl-6-methoxy- 1,4-benzoquinol + S-Adenosyl-L-homocysteine + H+ | cytosol | 2.1.1.201 | - | -
2-Octaprenyl-3-methyl-6-methoxy-1,4-benzoquinol hydroxylase (anaerobic) | 2-Octaprenyl-3-methyl-6-methoxy- 1,4-benzoquinol + 2 ATP + 3 H2O + NAD+ -> 2-Octaprenyl-3-methyl-5-hydroxy-6-methoxy-1,4-benzoquinol + 2 ADP + 3 H+ + NADH + 2 phosphate | cytosol | 1.14.13.- | - | -
Chorismate pyruvate lyase | chorismate -> 4-hydroxybenzoate + Pyruvate | cytosol | 4.1.3.40 | - | -
Hydroxybenzoate octaprenyltransferase | 4-hydroxybenzoate + all-trans-Octaprenyl diphosphate -> 3-Octaprenyl-4-hydroxybenzoate + Diphosphate | cytosol | 2.5.1.39 | D461_RS0117405 | -
Octaprenyl-hydroxybenzoate decarboxylase | 3-Octaprenyl-4-hydroxybenzoate + H+ -> 2-Octaprenylphenol + CO2 | cytosol | 4.1.1.- | - | -
R04987 | 2-Octaprenylphenol + H+ + NADPH + O2 -> 2-Octaprenyl-6-hydroxyphenol + H2O + NADP+ | cytosol | 1.14.13.- | D461_RS0125220 | -
2-Octaprenylphenol hydroxylase (anaerobic) | 2-Octaprenylphenol + 2 ATP + 3 H2O + NAD+ -> 2-Octaprenyl-6-hydroxyphenol + 2 ADP + 3 H+ + NADH + 2 phosphate | cytosol | - | - | -
2 succinyl 6 hydroxy 2 4 cyclohexadiene 1 carboxylate synthase | 2-Oxoglutarate + H+ + Isochorismate <-> 2-Succinyl-6-hydroxy-2,4-cyclohexadiene-1-carboxylate + CO2 + Pyruvate | cytosol | 4.2.99.20, 2.2.1.9 | - | -
O-succinylbenzoate-CoA synthase | 2-Succinyl-6-hydroxy-2,4-cyclohexadiene-1-carboxylate -> H2O + o-Succinylbenzoate | cytosol | 4.2.1.- | - | -
o-succinylbenzoate-CoA ligase | ATP + CoA + o-Succinylbenzoate -> AMP + Diphosphate + O-Succinylbenzoyl-CoA | cytosol | 6.2.1.26 | - | -
naphthoate synthase | O-Succinylbenzoyl-CoA -> CoA + 1,4-Dihydroxy-2-naphthoate | cytosol | 4.1.3.36 | - | -
isochorismate synthase | chorismate <-> Isochorismate | cytosol | 5.4.99.6 | - | -

Genes: D461_RS0124035, D461_RS0102885, D461_RS0117405, D461_RS0125220